A KEGG organism pathway
Organism: Clavispora lusitaniae ATCC 42720 (Eukaryotes > Fungi > Ascomycetes > Pichiomycetes)
Genes are placed on KEGG's reference pathway by orthology. The organism may not use every step.

[Reaction sequence 1]
1) Acetyl-[acyl-carrier protein] + Malonyl-[acyl-carrier protein] => Acetoacetyl-[acp]. Acetyl-[acyl-carrier protein] + Malonyl-[acyl-carrier protein] <=> Acetoacetyl-[acp] + CO2 + Acyl-carrier protein (R04355, EC 2.3.1.179, 2.3.1.86). Catalysed by fatty acid synthase subunit alpha, fungi type: CLUG_04160; 3-oxoacyl-[acyl-carrier-protein] synthase II: CLUG_01949.
2) Acetoacetyl-[acp] <=> (3R)-3-Hydroxybutanoyl-[acyl-carrier protein]. (3R)-3-Hydroxybutanoyl-[acyl-carrier protein] + NADP+ <=> Acetoacetyl-[acp] + NADPH + H+ (R04533, EC 1.1.1.100, 2.3.1.86). Catalysed by 3-oxoacyl-[acyl-carrier protein] reductase: CLUG_03048; fatty acid synthase subunit alpha, fungi type: CLUG_04160.
3) (3R)-3-Hydroxybutanoyl-[acyl-carrier protein] <=> But-2-enoyl-[acyl-carrier protein]. (3R)-3-Hydroxybutanoyl-[acyl-carrier protein] <=> But-2-enoyl-[acyl-carrier protein] + H2O (R04428, EC 2.3.1.86, 4.2.1.-). Catalysed by fatty acid synthase subunit beta, fungi type: CLUG_03422; 3-hydroxyacyl-thioester dehydratase, fungi type: CLUG_05035.
4) But-2-enoyl-[acyl-carrier protein] <=> Butyryl-[acp]. Butyryl-[acp] + NADP+ <=> But-2-enoyl-[acyl-carrier protein] + NADPH + H+ (R04430, EC 2.3.1.86, 1.3.1.-). Catalysed by fatty acid synthase subunit beta, fungi type: CLUG_03422; mitochondrial enoyl-[acyl-carrier protein] reductase / trans-2-enoyl-CoA reductase: CLUG_00888.
5) Butyryl-[acp] + Malonyl-[acyl-carrier protein] => 3-Oxohexanoyl-[acp]. Butyryl-[acp] + Malonyl-[acyl-carrier protein] <=> 3-Oxohexanoyl-[acp] + CO2 + Acyl-carrier protein (R04952, EC 2.3.1.179, 2.3.1.86). Catalysed by fatty acid synthase subunit alpha, fungi type: CLUG_04160; 3-oxoacyl-[acyl-carrier-protein] synthase II: CLUG_01949.
6) 3-Oxohexanoyl-[acp] <=> (3R)-3-Hydroxyhexanoyl-[acyl-carrier protein]. (3R)-3-Hydroxyhexanoyl-[acyl-carrier protein] + NADP+ <=> 3-Oxohexanoyl-[acp] + NADPH + H+ (R04953, EC 1.1.1.100, 2.3.1.86). Catalysed by 3-oxoacyl-[acyl-carrier protein] reductase: CLUG_03048; fatty acid synthase subunit alpha, fungi type: CLUG_04160.
7) (3R)-3-Hydroxyhexanoyl-[acyl-carrier protein] <=> trans-Hex-2-enoyl-[acp]. (3R)-3-Hydroxyhexanoyl-[acyl-carrier protein] <=> trans-Hex-2-enoyl-[acp] + H2O (R04954, EC 2.3.1.86, 4.2.1.-). Catalysed by fatty acid synthase subunit beta, fungi type: CLUG_03422; 3-hydroxyacyl-thioester dehydratase, fungi type: CLUG_05035.
8) trans-Hex-2-enoyl-[acp] <=> Hexanoyl-[acp]. Hexanoyl-[acp] + NADP+ <=> trans-Hex-2-enoyl-[acp] + NADPH + H+ (R04956, EC 2.3.1.86, 1.3.1.-). Catalysed by fatty acid synthase subunit beta, fungi type: CLUG_03422; mitochondrial enoyl-[acyl-carrier protein] reductase / trans-2-enoyl-CoA reductase: CLUG_00888.
9) Hexanoyl-[acp] + Malonyl-[acyl-carrier protein] => 3-Oxooctanoyl-[acp]. Hexanoyl-[acp] + Malonyl-[acyl-carrier protein] <=> 3-Oxooctanoyl-[acp] + CO2 + Acyl-carrier protein (R04957, EC 2.3.1.179, 2.3.1.86). Catalysed by fatty acid synthase subunit alpha, fungi type: CLUG_04160; 3-oxoacyl-[acyl-carrier-protein] synthase II: CLUG_01949.
10) 3-Oxooctanoyl-[acp] <=> (3R)-3-Hydroxyoctanoyl-[acyl-carrier protein]. (3R)-3-Hydroxyoctanoyl-[acyl-carrier protein] + NADP+ <=> 3-Oxooctanoyl-[acp] + NADPH + H+ (R04536, EC 1.1.1.100, 2.3.1.86). Catalysed by 3-oxoacyl-[acyl-carrier protein] reductase: CLUG_03048; fatty acid synthase subunit alpha, fungi type: CLUG_04160.
11) (3R)-3-Hydroxyoctanoyl-[acyl-carrier protein] <=> trans-Oct-2-enoyl-[acp]. (3R)-3-Hydroxyoctanoyl-[acyl-carrier protein] <=> trans-Oct-2-enoyl-[acp] + H2O (R04537, EC 2.3.1.86, 4.2.1.-). Catalysed by fatty acid synthase subunit beta, fungi type: CLUG_03422; 3-hydroxyacyl-thioester dehydratase, fungi type: CLUG_05035.
12) trans-Oct-2-enoyl-[acp] <=> Octanoyl-[acp]. Octanoyl-[acp] + NADP+ <=> trans-Oct-2-enoyl-[acp] + NADPH + H+ (R04959, EC 2.3.1.86, 1.3.1.-). Catalysed by fatty acid synthase subunit beta, fungi type: CLUG_03422; mitochondrial enoyl-[acyl-carrier protein] reductase / trans-2-enoyl-CoA reductase: CLUG_00888.
13) Octanoyl-[acp] + Malonyl-[acyl-carrier protein] => 3-Oxodecanoyl-[acp]. Octanoyl-[acp] + Malonyl-[acyl-carrier protein] <=> 3-Oxodecanoyl-[acp] + CO2 + Acyl-carrier protein (R04960, EC 2.3.1.179, 2.3.1.86). Catalysed by fatty acid synthase subunit alpha, fungi type: CLUG_04160; 3-oxoacyl-[acyl-carrier-protein] synthase II: CLUG_01949.
14) 3-Oxodecanoyl-[acp] <=> (3R)-3-Hydroxydecanoyl-[acyl-carrier protein]. (3R)-3-Hydroxydecanoyl-[acyl-carrier protein] + NADP+ <=> 3-Oxodecanoyl-[acp] + NADPH (R04534, EC 1.1.1.100, 2.3.1.86). Catalysed by 3-oxoacyl-[acyl-carrier protein] reductase: CLUG_03048; fatty acid synthase subunit alpha, fungi type: CLUG_04160.
15) (3R)-3-Hydroxydecanoyl-[acyl-carrier protein] <=> trans-Dec-2-enoyl-[acp]. (3R)-3-Hydroxydecanoyl-[acyl-carrier protein] <=> trans-Dec-2-enoyl-[acp] + H2O (R04535, EC 2.3.1.86, 4.2.1.-). Catalysed by fatty acid synthase subunit beta, fungi type: CLUG_03422; 3-hydroxyacyl-thioester dehydratase, fungi type: CLUG_05035.
16) trans-Dec-2-enoyl-[acp] <=> Decanoyl-[acp]. Decanoyl-[acp] + NADP+ <=> trans-Dec-2-enoyl-[acp] + NADPH + H+ (R04962, EC 2.3.1.86, 1.3.1.-). Catalysed by fatty acid synthase subunit beta, fungi type: CLUG_03422; mitochondrial enoyl-[acyl-carrier protein] reductase / trans-2-enoyl-CoA reductase: CLUG_00888.
17) Decanoyl-[acp] + Malonyl-[acyl-carrier protein] => 3-Oxododecanoyl-[acp]. Decanoyl-[acp] + Malonyl-[acyl-carrier protein] <=> 3-Oxododecanoyl-[acp] + CO2 + Acyl-carrier protein (R04963, EC 2.3.1.179, 2.3.1.86). Catalysed by fatty acid synthase subunit alpha, fungi type: CLUG_04160; 3-oxoacyl-[acyl-carrier-protein] synthase II: CLUG_01949.
18) 3-Oxododecanoyl-[acp] <=> (3R)-3-Hydroxydodecanoyl-[acyl-carrier protein]. (3R)-3-Hydroxydodecanoyl-[acyl-carrier protein] + NADP+ <=> 3-Oxododecanoyl-[acp] + NADPH + H+ (R04964, EC 1.1.1.100, 2.3.1.86). Catalysed by 3-oxoacyl-[acyl-carrier protein] reductase: CLUG_03048; fatty acid synthase subunit alpha, fungi type: CLUG_04160.
19) (3R)-3-Hydroxydodecanoyl-[acyl-carrier protein] <=> trans-Dodec-2-enoyl-[acp]. (3R)-3-Hydroxydodecanoyl-[acyl-carrier protein] <=> trans-Dodec-2-enoyl-[acp] + H2O (R04965, EC 2.3.1.86, 4.2.1.-). Catalysed by fatty acid synthase subunit beta, fungi type: CLUG_03422; 3-hydroxyacyl-thioester dehydratase, fungi type: CLUG_05035.
20) trans-Dodec-2-enoyl-[acp] <=> Dodecanoyl-[acyl-carrier protein]. Dodecanoyl-[acyl-carrier protein] + NADP+ <=> trans-Dodec-2-enoyl-[acp] + NADPH + H+ (R04725, EC 2.3.1.86, 1.3.1.-). Catalysed by fatty acid synthase subunit beta, fungi type: CLUG_03422; mitochondrial enoyl-[acyl-carrier protein] reductase / trans-2-enoyl-CoA reductase: CLUG_00888.
21) Dodecanoyl-[acyl-carrier protein] + Malonyl-[acyl-carrier protein] => 3-Oxotetradecanoyl-[acp]. Dodecanoyl-[acyl-carrier protein] + Malonyl-[acyl-carrier protein] <=> 3-Oxotetradecanoyl-[acp] + CO2 + Acyl-carrier protein (R04726, EC 2.3.1.179, 2.3.1.86). Catalysed by fatty acid synthase subunit alpha, fungi type: CLUG_04160; 3-oxoacyl-[acyl-carrier-protein] synthase II: CLUG_01949.
22) 3-Oxotetradecanoyl-[acp] <=> (3R)-3-Hydroxytetradecanoyl-[acyl-carrier protein]. (3R)-3-Hydroxytetradecanoyl-[acyl-carrier protein] + NADP+ <=> 3-Oxotetradecanoyl-[acp] + NADPH + H+ (R04566, EC 1.1.1.100, 2.3.1.86). Catalysed by 3-oxoacyl-[acyl-carrier protein] reductase: CLUG_03048; fatty acid synthase subunit alpha, fungi type: CLUG_04160.
23) (3R)-3-Hydroxytetradecanoyl-[acyl-carrier protein] <=> trans-Tetradec-2-enoyl-[acp]. (3R)-3-Hydroxytetradecanoyl-[acyl-carrier protein] <=> trans-Tetradec-2-enoyl-[acp] + H2O (R04568, EC 2.3.1.86, 4.2.1.-). Catalysed by fatty acid synthase subunit beta, fungi type: CLUG_03422; 3-hydroxyacyl-thioester dehydratase, fungi type: CLUG_05035.
24) trans-Tetradec-2-enoyl-[acp] <=> Tetradecanoyl-[acp]. Tetradecanoyl-[acp] + NADP+ <=> trans-Tetradec-2-enoyl-[acp] + NADPH + H+ (R04967, EC 2.3.1.86, 1.3.1.-). Catalysed by fatty acid synthase subunit beta, fungi type: CLUG_03422; mitochondrial enoyl-[acyl-carrier protein] reductase / trans-2-enoyl-CoA reductase: CLUG_00888.
25) Tetradecanoyl-[acp] + Malonyl-[acyl-carrier protein] => 3-Oxohexadecanoyl-[acp]. Tetradecanoyl-[acp] + Malonyl-[acyl-carrier protein] <=> 3-Oxohexadecanoyl-[acp] + CO2 + Acyl-carrier protein (R04968, EC 2.3.1.179, 2.3.1.86). Catalysed by fatty acid synthase subunit alpha, fungi type: CLUG_04160; 3-oxoacyl-[acyl-carrier-protein] synthase II: CLUG_01949.
26) 3-Oxohexadecanoyl-[acp] <=> (3R)-3-Hydroxypalmitoyl-[acyl-carrier protein]. (3R)-3-Hydroxypalmitoyl-[acyl-carrier protein] + NADP+ <=> 3-Oxohexadecanoyl-[acp] + NADPH + H+ (R04543, EC 1.1.1.100, 2.3.1.86). Catalysed by 3-oxoacyl-[acyl-carrier protein] reductase: CLUG_03048; fatty acid synthase subunit alpha, fungi type: CLUG_04160.
27) (3R)-3-Hydroxypalmitoyl-[acyl-carrier protein] <=> trans-Hexadec-2-enoyl-[acp]. (3R)-3-Hydroxypalmitoyl-[acyl-carrier protein] <=> trans-Hexadec-2-enoyl-[acp] + H2O (R04544, EC 2.3.1.86, 4.2.1.-). Catalysed by fatty acid synthase subunit beta, fungi type: CLUG_03422; 3-hydroxyacyl-thioester dehydratase, fungi type: CLUG_05035.
28) trans-Hexadec-2-enoyl-[acp] <=> Hexadecanoyl-[acp]. Hexadecanoyl-[acp] + NADP+ <=> trans-Hexadec-2-enoyl-[acp] + NADPH + H+ (R04970, EC 2.3.1.86, 1.3.1.-). Catalysed by fatty acid synthase subunit beta, fungi type: CLUG_03422; mitochondrial enoyl-[acyl-carrier protein] reductase / trans-2-enoyl-CoA reductase: CLUG_00888.

[Reaction sequence 2]
1) Acetyl-CoA <=> Malonyl-CoA. ATP + Acetyl-CoA + HCO3- <=> ADP + Orthophosphate + Malonyl-CoA (R00742, EC 6.4.1.2). Catalysed by acetyl-CoA carboxylase / biotin carboxylase 1: CLUG_03660.
2) Malonyl-CoA => Malonyl-[acyl-carrier protein]. Malonyl-CoA + Acyl-carrier protein <=> CoA + Malonyl-[acyl-carrier protein] (R01626, EC 2.3.1.39, 2.3.1.86). Catalysed by [acyl-carrier-protein] S-malonyltransferase: CLUG_02469; fatty acid synthase subunit beta, fungi type: CLUG_03422.
3) From the substrate of step 1: Acetyl-CoA => Acetyl-[acyl-carrier protein]. Acetyl-CoA + Acyl-carrier protein <=> CoA + Acetyl-[acyl-carrier protein] (R01624, EC 2.3.1.86). Catalysed by fatty acid synthase subunit beta, fungi type: CLUG_03422.
4) Acetyl-[acyl-carrier protein] + Malonyl-[acyl-carrier protein] => Acetoacetyl-[acp]. Reaction R04355 (CLUG_04160, CLUG_01949), as in step 1 of reaction sequence 1.

[Further reactions]
Hexadecanoic acid => Palmitoyl-CoA. ATP + Hexadecanoic acid + CoA <=> AMP + Palmitoyl-CoA + Diphosphate (R01280, EC 6.2.1.3). Catalysed by long-chain-fatty-acid---CoA ligase: CLUG_00982, CLUG_05788.
Acyl-[acyl-carrier protein] + Malonyl-[acyl-carrier protein] => 3-Oxoacyl-[acyl-carrier protein]. Acyl-[acyl-carrier protein] + Malonyl-[acyl-carrier protein] <=> 3-Oxoacyl-[acyl-carrier protein] + CO2 + Acyl-carrier protein (R02768, EC 2.3.1.179). Catalysed by 3-oxoacyl-[acyl-carrier-protein] synthase II: CLUG_01949.
3-Oxoacyl-[acyl-carrier protein] <=> (3R)-3-Hydroxyacyl-[acyl-carrier protein]. (3R)-3-Hydroxyacyl-[acyl-carrier protein] + NADP+ <=> 3-Oxoacyl-[acyl-carrier protein] + NADPH + H+ (R02767, EC 1.1.1.100). Catalysed by 3-oxoacyl-[acyl-carrier protein] reductase: CLUG_03048.
(3R)-3-Hydroxyacyl-[acyl-carrier protein] <=> trans-2,3-Dehydroacyl-[acyl-carrier protein]. (3R)-3-Hydroxyacyl-[acyl-carrier protein] <=> trans-2,3-Dehydroacyl-[acyl-carrier protein] + H2O (R10208, EC 4.2.1.-). Catalysed by 3-hydroxyacyl-thioester dehydratase, fungi type: CLUG_05035.
trans-2,3-Dehydroacyl-[acyl-carrier protein] <=> Acyl-[acyl-carrier protein]. Acyl-[acyl-carrier protein] + NADP+ <=> trans-2,3-Dehydroacyl-[acyl-carrier protein] + NADPH + H+ (R01404, EC 1.3.1.-). Catalysed by fatty acid synthase subunit beta, fungi type: CLUG_03422; mitochondrial enoyl-[acyl-carrier protein] reductase / trans-2-enoyl-CoA reductase: CLUG_00888.
Hexadecanoyl-[acp] + Malonyl-[acyl-carrier protein] => 3-Oxostearoyl-[acp]. Hexadecanoyl-[acp] + Malonyl-[acyl-carrier protein] <=> 3-Oxostearoyl-[acp] + Acyl-carrier protein + CO2 (R07762, EC 2.3.1.179). Catalysed by 3-oxoacyl-[acyl-carrier-protein] synthase II: CLUG_01949.
3-Oxostearoyl-[acp] <=> (3R)-3-Hydroxyoctadecanoyl-[acyl-carrier protein]. 3-Oxostearoyl-[acp] + NADPH + H+ <=> (3R)-3-Hydroxyoctadecanoyl-[acyl-carrier protein] + NADP+ (R07763, EC 1.1.1.100). Catalysed by 3-oxoacyl-[acyl-carrier protein] reductase: CLUG_03048.
Hexadecanoyl-[acp] => Palmitoyl-CoA. Hexadecanoyl-[acp] + CoA <=> Palmitoyl-CoA + Acyl-carrier protein (R10700, EC 2.3.1.86). Catalysed by fatty acid synthase subunit beta, fungi type: CLUG_03422.
Long-chain fatty acid => Long-chain acyl-CoA. ATP + Long-chain fatty acid + CoA <=> AMP + Diphosphate + Long-chain acyl-CoA (R00390, EC 6.2.1.3). Catalysed by long-chain-fatty-acid---CoA ligase: CLUG_00982, CLUG_05788.
Malonyl-CoA + Acetyl-CoA => Long-chain acyl-CoA. Acetyl-CoA + n Malonyl-CoA + 2n NADPH + 4n H+ <=> Long-chain acyl-CoA + n CoA + n CO2 + 2n NADP+ + n H2O (R05190, EC 2.3.1.86). Catalysed by fatty acid synthase subunit alpha, fungi type: CLUG_04160; fatty acid synthase subunit beta, fungi type: CLUG_03422.

[Compounds on the reference map, across all species]
Acetyl-CoA; Malonyl-CoA; Palmitoyl-CoA; Acyl-[acyl-carrier protein]; Acyl-carrier protein; Hexadecanoic acid; Malonate; Long-chain fatty acid; 3-Oxoacyl-[acyl-carrier protein]; trans-2,3-Dehydroacyl-[acyl-carrier protein]; (9Z)-Octadecenoic acid; Oleoyl-[acyl-carrier protein]; Malonyl-[acyl-carrier protein]; (3R)-3-Hydroxyacyl-[acyl-carrier protein]; Octadecanoic acid; Decanoic acid; Dodecanoic acid; Long-chain acyl-CoA; Acetyl-[acyl-carrier protein]; Octadecanoyl-[acyl-carrier protein]; cis-Dec-3-enoyl-[acp]; But-2-enoyl-[acyl-carrier protein]; (3R)-3-Hydroxybutanoyl-[acyl-carrier protein]; (3R)-3-Hydroxydecanoyl-[acyl-carrier protein]; (3R)-3-Hydroxyoctanoyl-[acyl-carrier protein]; (3R)-3-Hydroxypalmitoyl-[acyl-carrier protein]; (3R)-3-Hydroxytetradecanoyl-[acyl-carrier protein]; Dodecanoyl-[acyl-carrier protein]; Acetoacetyl-[acp]; Butyryl-[acp]; 3-Oxohexanoyl-[acp]; (3R)-3-Hydroxyhexanoyl-[acyl-carrier protein]; trans-Hex-2-enoyl-[acp]; Hexanoyl-[acp]; 3-Oxooctanoyl-[acp]; trans-Oct-2-enoyl-[acp]; Octanoyl-[acp]; 3-Oxodecanoyl-[acp]; trans-Dec-2-enoyl-[acp]; Decanoyl-[acp]; 3-Oxododecanoyl-[acp]; (3R)-3-Hydroxydodecanoyl-[acyl-carrier protein]; trans-Dodec-2-enoyl-[acp]; 3-Oxotetradecanoyl-[acp]; trans-Tetradec-2-enoyl-[acp]; Tetradecanoyl-[acp]; 3-Oxohexadecanoyl-[acp]; trans-Hexadec-2-enoyl-[acp]; Hexadecanoyl-[acp]; Octanoic acid; Tetradecanoic acid; (9Z)-Hexadecenoic acid; 3-Oxostearoyl-[acp]; (3R)-3-Hydroxyoctadecanoyl-[acyl-carrier protein]; (2E)-Octadecenoyl-[acp]; Hexadecenoyl-[acyl-carrier protein]; Long-chain acyl-[acyl-carrier protein]; n-7 Unsaturated acyl-[acyl-carrier protein]

Name of this pathway: Fatty acid biosynthesis - Clavispora lusitaniae ATCC 42720
KEGG pathway clu00061
Class: Metabolism > Lipid metabolism

[Modules complete in this genome]
beta-Oxidation, acyl-CoA synthesis (M00086)
Fatty acid biosynthesis, initiation (M00082)
Fatty acid biosynthesis, elongation (M00083)
Fatty acid biosynthesis in mitochondria, fungi (M00874)

[Related pathways]
Citrate cycle (TCA cycle); Fatty acid elongation; Fatty acid degradation; beta-Alanine metabolism; Glycerolipid metabolism; Glycerophospholipid metabolism; Pyruvate metabolism; Lipoic acid metabolism
